# Triacylglycerol Degradation TG(18:3(9Z,12Z,15Z)/22:1(13Z)/18:3(9Z,12Z,15Z)) (SMP0013467, PW014331)

Organism: Arabidopsis thaliana
Category: Metabolite Pathway / Metabolic

## Summary
In higher plants, the primary seed storage reserve is triacylglycerol rather than carbohydrates. Thus, triacylglycerol degradation is an important pathway from which plants obtain energy for growth. First, triacylglycerol lipase, an enzyme localized to the oil body (storage vacuole) membrane, catalyzes the conversion of a triglyceride into a 1,2-diglyceride. Second, the predicted enzyme diglyceride lipase (coloured orange in the image) is theorized to catalyze the conversion of a 1,2-diglyceride iinto a 2-acylglycerol. Third, a 2-acylglycerol is spontaneously converted into a 1-monoglyceride. Fourth, acylhydrolase catalyzes the conversion of a 1-monoglyceride into glycerol. Fifth, glycerol kinase catalyzes the conversion of glycerol into glycerol 3-phosphate. Sixth, glycerol-3-phosphate dehydrogenase (coloured dark green in the image), localized to the mitochondrial inner membrane, catalyzes the conversion of glycerol 3-phosphate into glycerone phosphate.

## Reactions and transport
1. Water + TG(18:3(9Z,12Z,15Z)/22:1(13Z)/18:3(9Z,12Z,15Z)) => Alpha-Linolenic acid + Hydrogen Ion + DG(18:3(9Z,12Z,15Z)/22:1(13Z)/0:0); catalyst: triacylglycerol lipase (SDP1); EC 3.1.1.3
2. Water + DG(18:3(9Z,12Z,15Z)/22:1(13Z)/0:0) => Alpha-Linolenic acid + MG(0:0/22:1(13Z)/0:0) + Hydrogen Ion; catalyst: diglyceride lipase (?); EC 3.1.1.34/3.1.1.79
3. MG(0:0/22:1(13Z)/0:0) => MG(22:1(13Z)/0:0/0:0); spontaneous
4. Water + MG(22:1(13Z)/0:0/0:0) => Glycerol + Hydrogen Ion + Erucic acid; catalyst: acylhydrolase (DSEL); EC 3.1.1.23
5. Glycerol + Adenosine triphosphate <=> Adenosine diphosphate + Hydrogen Ion + Glycerol 3-phosphate; catalyst: glycerol kinase (NHO1); EC 2.7.1.30
6. Transport: Glycerol 3-phosphate [Cytosol] => Glycerol 3-phosphate [Mitochondrial Inner Membrane]; transporter: glycerol 3-phosphate transporter (?)
7. Glycerol 3-phosphate + an electron-transfer quinone => Glycerone phosphate + electron-transfer quinol; catalyst: glycerol-3-phosphate dehydrogenase (SDP6); EC 1.1.5.3

## Linked pathways
diacylglycerol and triacylglycerol biosynthesis via TG(18:3(9Z,12Z,15Z)/22:1(13Z)/18:3(9Z,12Z,15Z))

## Proteins
glycerol kinase (NHO1, Q9M8L4); acylhydrolase (DSEL, O49523); glycerol 3-phosphate transporter (?, Z0Z000); glycerol-3-phosphate dehydrogenase (SDP6, Q9SS48); diglyceride lipase (?, Z0Z000); triacylglycerol lipase (SDP1, Q9LZA6)

## Metabolites
Adenosine diphosphate; Adenosine triphosphate; Alpha-Linolenic acid; DG(18:3(9Z,12Z,15Z)/22:1(13Z)/0:0); Erucic acid; Glycerol; Glycerol 3-phosphate; Glycerone phosphate; Hydrogen Ion; MG(0:0/22:1(13Z)/0:0); MG(22:1(13Z)/0:0/0:0); TG(18:3(9Z,12Z,15Z)/22:1(13Z)/18:3(9Z,12Z,15Z)); Water; an electron-transfer quinone; electron-transfer quinol

## References
PMID 22303259, PMID 21477884, PMID 14756771, PMID 12586344, PMID 11130712, PMID 27862469, PMID 11130713